# Cardiolipin Biosynthesis CL(18:0/18:3(6Z,9Z,12Z)/18:3(6Z,9Z,12Z)/18:3(9Z,12Z,15Z)) (SMP0081434, PW082450)

Organism: Arabidopsis thaliana
Category: Metabolic

## Reactions and transport
1. NADH + Dihydroxyacetone phosphate + Hydrogen Ion => NAD + Glycerol 3-phosphate; enzyme: Glycerol-3-phosphate dehydrogenase [NAD(+)], chloroplastic (DHAPRD)
2. Stearoyl-CoA + Glycerol 3-phosphate => Coenzyme A + LPA(18:0/0:0); enzyme: glycerol-3-phosphate acyltransferase 1 (GPAT1)
3. LPA(18:0/0:0) + gamma-Linolenoyl-CoA => Coenzyme A + PA(18:0/18:3(6Z,9Z,12Z)); enzyme: 1-acyl-sn-glycerol-3-phosphate acyltransferase 3 (LPAT3)
4. Transport: PA(18:0/18:3(6Z,9Z,12Z)) [Mitochondrial Outer Membrane] => PA(18:0/18:3(6Z,9Z,12Z)) [Mitochondrial Inner Membrane]
5. PA(18:0/18:3(6Z,9Z,12Z)) + Cytidine triphosphate => CDP-DG(18:0/18:3(6Z,9Z,12Z)) + Pyrophosphate; enzyme: Phosphatidate cytidylyltransferase 1 (CDS1); EC 2.7.7.41
6. CDP-DG(18:0/18:3(6Z,9Z,12Z)) + Glycerol 3-phosphate => Cytidine monophosphate + PGP(18:0/18:3(6Z,9Z,12Z)); enzyme: CDP-diacylglycerol--glycerol-3-phosphate 3-phosphatidyltransferase 1, chloroplastic (PGP1); EC 2.7.8.5
7. Water + PGP(18:0/18:3(6Z,9Z,12Z)) => Phosphate + PG(18:0/18:3(6Z,9Z,12Z)); enzyme: Putative dual specificity protein phosphatase DSP8 (AT2G35680)
8. CDP-DG(18:3(6Z,9Z,12Z)/18:3(9Z,12Z,15Z)) + PG(18:0/18:3(6Z,9Z,12Z)) => Cytidine monophosphate + CL(18:0/18:3(6Z,9Z,12Z)/18:3(6Z,9Z,12Z)/18:3(9Z,12Z,15Z)); enzyme: Cardiolipin synthase (CMP-forming), mitochondrial (CLS)

## Linked pathways
Glycolysis via Dihydroxyacetone phosphate

## Proteins
Cardiolipin synthase (CMP-forming), mitochondrial (CLS, Q93YW7); Phosphatidate cytidylyltransferase 1 (CDS1, O04928); 1-acyl-sn-glycerol-3-phosphate acyltransferase 3 (LPAT3, Q9SYC8); Putative dual specificity protein phosphatase DSP8 (AT2G35680, Q9ZQP1); glycerol-3-phosphate acyltransferase 1 (GPAT1, Q9SHJ5); CDP-diacylglycerol--glycerol-3-phosphate 3-phosphatidyltransferase 1, chloroplastic (PGP1, O80952); Glycerol-3-phosphate dehydrogenase [NAD(+)] 1, chloroplastic (DHAPRD, Q9SCX9)

## Metabolites
CDP-DG(18:0/18:3(6Z,9Z,12Z)); CDP-DG(18:3(6Z,9Z,12Z)/18:3(9Z,12Z,15Z)); CL(18:0/18:3(6Z,9Z,12Z)/18:3(6Z,9Z,12Z)/18:3(9Z,12Z,15Z)); Coenzyme A; Cytidine monophosphate; Cytidine triphosphate; Dihydroxyacetone phosphate; Glycerol 3-phosphate; Hydrogen Ion; LPA(18:0/0:0); NAD; NADH; PA(18:0/18:3(6Z,9Z,12Z)); PG(18:0/18:3(6Z,9Z,12Z)); PGP(18:0/18:3(6Z,9Z,12Z)); Phosphate; Pyrophosphate; Stearoyl-CoA; Water; gamma-Linolenoyl-CoA

## Description
Cardiolipin (CL) is an important component of the inner mitochondrial membrane, and it is essential for the optimal function of numerous enzymes that are involved in mitochondrial energy metabolism (Wikipedia). Cardiolipin biosynthesis occurs mainly in the mitochondria. All membrane-localized enzymes are coloured dark green in the image. First, dihydroxyacetone phosphate (or glycerone phosphate) from glycolysis is used by the chloroplastic enzyme glycerol-3-phosphate dehydrogenase [NAD(+)] to synthesize sn-glycerol 3-phosphate. Second, the mitochondrial enzyme glycerol-3-phosphate acyltransferase esterifies an acyl-group to the sn-1 position of sn-glycerol 3-phosphate to form 1-acyl-sn-glycerol 3-phosphate (lysophosphatidic acid or LPA). Third, the enzyme 1-acyl-sn-glycerol-3-phosphate acyltransferase converts LPA into phosphatidic acid (PA or 1,2-diacyl-sn-glycerol 3-phosphate) by esterifying an acyl-group to the sn-2 position of the glycerol backbone. PA is then transferred to the inner mitochondrial membrane to continue cardiolipin synthesis. Fourth, magnesium-dependent phosphatidate cytidylyltransferase catalyzes the conversion of PA into CDP-diacylglycerol. Fifth, CDP-diacylglycerol--glycerol-3-phosphate 3-phosphatidyltransferase synthesizes phosphatidylglycerophosphate (PGP). Sixth, phosphatidylglycerophosphatase and protein-tyrosine phosphatase dephosphorylates PGP to form phosphatidylglycerol (PG). Last, cardiolipin synthase catalyzes the synthesis of cardiolipin by transferring a phosphatidyl group from a second CDP-diacylglycerol to PG. It requires a divalent metal cation cofactor.